Model Exported from COBRA Toolbox (hongzhonglu/yeast_GEM_multi_omics_analysis): Transport [c, v]
Organism: Saccharomyces cerevisiae S288C
39 reactions and 9 genes.

1. taurcholate via ABC system
   ATP + H2O + taurocholic acid => ADP + H+ + phosphate + taurocholic acid  (cytoplasm)
   Genes: YBT1

2. glycogen vacuolar 'transport' via autophagy
   glycogen (s_0773) => glycogen (s_0774)  (cytoplasm)

3. L-arganine transport
   H+ (s_0802) + L-arginine (s_0965) => H+ (s_0794) + L-arginine (s_0968)  (cytoplasm)
   Genes: YPQ1 or VBA2

4. L-aspartate transport
   H+ (s_0802) + L-aspartate (s_0977) => H+ (s_0794) + L-aspartate (s_0973)  (cytoplasm)
   Genes: AVT6

5. L-glutamate transport
   H+ (s_0802) + L-glutamate (s_0996) => H+ (s_0794) + L-glutamate (s_0991)  (cytoplasm)
   Genes: AVT6

6. L-histidine transport, vacuolar
   H+ (s_0802) + L-histidine (s_1006) => H+ (s_0794) + L-histidine (s_1009)  (cytoplasm)
   Genes: YPQ1 or VBA2 or VBA3 or VBA1

7. L-lysine transport
   H+ (s_0802) + L-lysine (s_1025) => H+ (s_0794) + L-lysine (s_1028)  (cytoplasm)
   Genes: YPQ1 or VBA2 or VBA3 or VBA1

8. H+ diffusion
   H+ (s_0794) <=> H+ (s_0802)  (cytoplasm)

9. trehalose vacuolar transport
   trehalose (s_1520) <=> trehalose (s_1522)  (cytoplasm)

10. water diffusion
   H2O (s_0803) <=> H2O (s_0810)  (cytoplasm)

11. L-alanyl-L-glutamate transport in via proton symport
   H+ (s_0794) + Ala-Glu (s_4038) <=> H+ (s_0802) + Ala-Glu (s_4039)  (cytoplasm)

12. Ala-Thr transport via proton symport
   H+ (s_0794) + Ala-Thr (s_4041) <=> H+ (s_0802) + Ala-Thr (s_4042)  (cytoplasm)
   Note: added after the Biolog update (PR #149); Ala-Thr_N Source

13. Gly-Met transport via proton symport
   H+ (s_0794) + Gly-Met (s_4086) <=> H+ (s_0802) + Gly-Met (s_4087)  (cytoplasm)

14. Gly-Gln transport via proton symport
   H+ (s_0794) + Gly-Gln (s_4057) <=> H+ (s_0802) + Gly-Gln (s_4058)  (cytoplasm)

15. Ala-Gln transport via proton symport
   H+ (s_0794) + Ala-Gln (s_4035) <=> H+ (s_0802) + Ala-Gln (s_4036)  (cytoplasm)

16. Ala-His transport via proton symport
   H+ (s_0794) + Ala-His (s_4051) <=> H+ (s_0802) + Ala-His (s_4052)  (cytoplasm)

17. ala-L-asp-L transport via proton symport
   H+ (s_0794) + Ala-Asp (s_4120) <=> H+ (s_0802) + Ala-Asp (s_4121)  (cytoplasm)

18. Gly-Glu transport via proton symport (cytosol to vacuole)
   H+ (s_0794) + Gly-Glu (s_4060) <=> H+ (s_0802) + Gly-Glu (s_4061)  (cytoplasm)
   Note: added after the Biolog update (PR #149); Gly-Glu_N Source

19. L-methionine transport, vacuoluar
   L-methionine (s_1029) <=> L-methionine (s_3758)  (cytoplasm)
   Note: added after the Biolog update (PR #149); L-methionine_N Source

20. L-threonine transport, vacuoluar
   L-threonine (s_1045) <=> L-threonine (s_4043)  (cytoplasm)
   Note: added after the Biolog update (PR #149); L-threonine_N Source

21. Met-Ala transport via proton symport (cytosol to vacuole)
   H+ (s_0794) + Met-Ala (s_4144) <=> H+ (s_0802) + Met-Ala (s_3757)  (cytoplasm)
   Note: added after the Biolog update (PR #149); Met-Ala_N Source

22. Ala-Leu transport via proton symport (cytosol to vacuole)
   H+ (s_0794) + Ala-Leu (s_4169) <=> H+ (s_0802) + Ala-Leu (s_3840)  (cytoplasm)
   Note: added after the Biolog update (PR #149); Ala-Leu_N Source

23. L-alanylglycine transport via proton antiport
   H+ (s_0794) + Ala-Gly (s_4171) <=> H+ (s_0802) + Ala-Gly (s_3838)  (cytoplasm)

24. Gly-Asn transport via proton symport
   H+ (s_0794) + Gly-Asn (s_4054) <=> H+ (s_0802) + Gly-Asn (s_4055)  (cytoplasm)
   Note: added after the Biolog update (PR #149); Gly-Asn_N Source

25. L-alanine transport in via proton symport
   H+ (s_0794) + L-alanine (s_0955) <=> H+ (s_0802) + L-alanine (s_3759)  (cytoplasm)

26. Glycine transport (vacuole)
   H+ (s_0794) + L-glycine (s_1003) <=> H+ (s_0802) + L-glycine (s_3839)  (cytoplasm)

27. ATP transport
   ATP (s_0434) + ADP (s_3883) <=> ADP (s_0394) + ATP (s_3881)  (cytoplasm)

28. D-mannose 6-phosphate transport
   D-mannose 6-phosphate (s_0574) <=> D-mannose 6-phosphate (s_3898)  (cytoplasm)

29. polyphosphate transport, v-c
   H+ (s_0802) + polyphosphate (s_4290) <=> H+ (s_0794) + polyphosphate (s_4018)  (cytoplasm)
   Note: Volatile esters and polyphosphate curation (PR #337)

30. L-asparagine transport
   H+ (s_0802) + L-asparagine (s_0969) => H+ (s_0794) + L-asparagine (s_0972)  (cytoplasm)
   Genes: AVT1

31. L-aspartate transport
   H+ (s_0802) + L-asparagine (s_0972) => H+ (s_0794) + L-asparagine (s_0969)  (cytoplasm)
   Genes: AVT3 or AVT4

32. L-glutamine transport
   H+ (s_0802) + L-glutamine (s_0999) => H+ (s_0794) + L-glutamine (s_1002)  (cytoplasm)
   Genes: AVT1

33. L-glutamine transport
   H+ (s_0802) + L-glutamine (s_1002) => H+ (s_0794) + L-glutamine (s_0999)  (cytoplasm)
   Genes: AVT3 or AVT4

34. L-isoleucine transport
   H+ (s_0802) + L-isoleucine (s_1016) => H+ (s_0794) + L-isoleucine (s_1019)  (cytoplasm)
   Genes: AVT1

35. L-isoleucine transport
   H+ (s_0802) + L-isoleucine (s_1019) => H+ (s_0794) + L-isoleucine (s_1016)  (cytoplasm)
   Genes: AVT3 or AVT4

36. L-leucine transport, vacuoluar
   H+ (s_0802) + L-leucine (s_1021) => H+ (s_0794) + L-leucine (s_1024)  (cytoplasm)
   Genes: AVT1

37. L-leucine transport, vacuoluar
   H+ (s_0802) + L-leucine (s_1024) => H+ (s_0794) + L-leucine (s_1021)  (cytoplasm)
   Genes: AVT3 or AVT4

38. L-tyrosine transport
   H+ (s_0802) + L-tyrosine (s_1051) => H+ (s_0794) + L-tyrosine (s_1055)  (cytoplasm)
   Genes: VBA2 or AVT1

39. L-tyrosine transport
   H+ (s_0802) + L-tyrosine (s_1055) => H+ (s_0794) + L-tyrosine (s_1051)  (cytoplasm)
   Genes: AVT3 or AVT4

Genes: YBT1, YPQ1, VBA2, AVT1, AVT3, AVT4, AVT6, VBA3, VBA1